Pseudomonas putida KT2440_GCF_000007565.2.seed (wupeng1998/PEAR): Vitamin B6 metabolism
Organism: Pseudomonas putida KT2440
11 reactions and 9 genes.
The model file names no subsystems; reactions are grouped by the subsystem or pathway that their identifiers have in BiGG, VMH, KEGG or MetaCyc, so a group may be only a fragment of its pathway.

- 1-deoxy-D-xylulose5-phosphate + 3-Amino-2-oxopropyl phosphate → 2 H2O + Phosphate + H+ + Pyridoxine phosphate in the cytosol. pyridoxine 5'-phosphate synthase (EC 2.6.99.2), encoded by WP_010952538.1.
- O2 + Pyridoxine phosphate → Pyridoxal phosphate + H2O2 in the cytosol. Pyridoxine 5-phosphate:oxygen oxidoreductase (deaminating) (EC 1.4.3.5), encoded by WP_010952290.1.
- H2O + NAD + D-Erythrose4-phosphate → NADH + 2 H+ + 4-Phosphoerythronate in the cytosol. D-erythrose 4-phosphate:NAD+ oxidoreductase (EC 1.2.1.72), encoded by WP_010955538.1.
- NAD + 4-Phosphoerythronate ⇌ NADH + H+ + 2-Oxo-3-hydroxy-4-phosphobutanoate in the cytosol. 4-phospho-D-erythronate:NAD+ 2-oxidoreductase (EC 1.1.1.290), encoded by WP_010953113.1.
- 2-Oxoglutarate + 4-(Phosphonooxy)-threonine ⇌ L-Glutamate + 2-Oxo-3-hydroxy-4-phosphobutanoate in the cytosol. O-Phospho-4-hydroxy-L-threonine:2-oxoglutarate aminotransferase (EC 2.6.1.52), encoded by WP_010952806.1.
- NAD + 4-(Phosphonooxy)-threonine ⇌ NADH + H+ + 2-Amino-3-oxo-4-phosphonooxybutyrate in the cytosol. NAD-dependent threonine 4-phosphate dehydrogenase (EC 1.1.1.262), encoded by WP_003255557.1.
- ATP + Pyridoxal → ADP + Pyridoxal phosphate + H+ in the cytosol. ATP:pyridoxal 5'-phosphotransferase (EC 2.7.1.35), encoded by WP_004575195.1.
- H2O + 4-(Phosphonooxy)-threonine → Phosphate + 4-Hydroxy-L-threonine in the cytosol. O-Phospho-4-hydroxy-L-threonine phospho-lyase (adding water) (EC 4.2.3.1), encoded by WP_010951920.1 or WP_010952565.1.
- ATP + Pyridoxol → ADP + H+ + Pyridoxine phosphate in the cytosol. ATP:pyridoxine 5'-phosphotransferase (EC 2.7.1.-, 2.7.1.35), encoded by WP_004575195.1.
- ATP + PM → ADP + H+ + Pyridoxamine phosphate in the cytosol. ATP:pyridoxal 5'-phosphotransferase (EC 2.7.1.35), encoded by WP_004575195.1.
- H2O + O2 + Pyridoxamine phosphate → NH3 + Pyridoxal phosphate + H2O2 in the cytosol. Pyridoxamine-5'-phosphate:oxygen oxidoreductase (deaminating) (EC 1.4.3.5), encoded by WP_010952290.1.

Genes: WP_010952538.1, WP_010955538.1, WP_010952290.1, WP_003255557.1, WP_010953113.1, WP_004575195.1, WP_010951920.1, WP_010952565.1, WP_010952806.1